One subsystem of KBase model GCF_000025905.1, a genome-scale metabolic model of Coraliomargarita akajimensis DSM 45221: 15 reactions and 6 genes.
The model file names no subsystems; reactions are grouped by the subsystem or pathway that their identifiers have in BiGG, VMH, KEGG or MetaCyc, so a group may be only a fragment of its pathway.

- 2-Oxoglutarate + L-Isoleucine ⇌ L-Glutamate + 3MOP in the cytosol. L-Isoleucine:2-oxoglutarate aminotransferase (EC 2.6.1.42), encoded by CAKA_RS05170.
- 2-Oxoglutarate + L-Valine ⇌ L-Glutamate + 3-Methyl-2-oxobutanoate in the cytosol. L-Valine:2-oxoglutarate aminotransferase (EC 2.6.1.42, 2.6.1.6), encoded by CAKA_RS05170.
- 2-Oxoglutarate + L-Leucine ⇌ L-Glutamate + 4MOP in the cytosol. L-Leucine:2-oxoglutarate aminotransferase (EC 2.6.1.42, 2.6.1.6, 2.6.1.67), encoded by CAKA_RS05170.
- TPP + H+ + 4MOP → CO2 + 3-Methyl-1-hydroxybutyl-TPP in the cytosol. rxn07432 (EC 1.2.4.4), encoded by CAKA_RS16170.
- Lipoamide + 3-Methyl-1-hydroxybutyl-TPP ⇌ TPP + S-(3-Methylbutanoyl)-dihydrolipoamide-E in the cytosol. rxn07433 (EC 1.2.4.4), encoded by CAKA_RS16170.
- Lipoamide + 2-Methyl-1-hydroxypropyl-TPP ⇌ TPP + S-(2-Methylpropionyl)-dihydrolipoamide in the cytosol. rxn07431 (EC 1.2.4.4), encoded by CAKA_RS16170.
- TPP + H+ + 3MOP → CO2 + 2-Methyl-1-hydroxybutyl-TPP in the cytosol. rxn07434 (EC 1.2.4.4), encoded by CAKA_RS16170.
- Lipoamide + 2-Methyl-1-hydroxybutyl-TPP ⇌ TPP + S-(2-Methylbutanoyl)-dihydrolipoamide-E in the cytosol. rxn07435 (EC 1.2.4.4), encoded by CAKA_RS16170.
- TPP + H+ + 3-Methyl-2-oxobutanoate → CO2 + 2-Methyl-1-hydroxypropyl-TPP in the cytosol. rxn07430 (EC 1.2.4.4), encoded by CAKA_RS16170.
- CoA + S-(2-Methylbutanoyl)-dihydrolipoamide-E → Dihydrolipoamide + 2-Methylbutyryl-CoA in the cytosol. (S)-2-methylbutanoyl-CoA:enzyme N6-(dihydrolipoyl)lysine S-(2-methylbutanoyl)transferase (EC 2.3.1.168), no gene assigned.
- CoA + S-(3-Methylbutanoyl)-dihydrolipoamide-E → Dihydrolipoamide + Isovaleryl-CoA in the cytosol. 3-methylbutanoyl-CoA:enzyme N6-(dihydrolipoyl)lysine S-(3-methylbutanoyl)transferase (EC 2.3.1.168), no gene assigned.
- H2O + Methacrylyl-CoA ⇌ (S)-3-Hydroxyisobutyryl-CoA in the cytosol. (S)-3-Hydroxyisobutyryl-CoA hydro-lyase (EC 4.2.1.17), encoded by CAKA_RS01045.
- 2-methyl-3-hydroxy-butyryl-CoA ⇌ H2O + Tiglyl-CoA in the cytosol. (2S,3S)-3-Hydroxy-2-methylbutanoyl-CoA hydro-liase (EC 4.2.1.17), encoded by CAKA_RS01045.
- L-methylmalonyl-CoA ⇌ D-methylmalonyl-CoA in the cytosol. Methylmalonyl-CoA epimerase (EC 5.1.99.1), encoded by CAKA_RS03900.
- L-methylmalonyl-CoA ⇌ Succinyl-CoA in the cytosol. (R)-Methylmalonyl-CoA CoA-carbonylmutase (EC 5.4.99.2), encoded by CAKA_RS03905 and CAKA_RS03910.

Subsystem: Valine, leucine and isoleucine degradation